One subsystem of AGORA2 Streptococcus parasanguinis FW213, a genome-scale metabolic model of Streptococcus parasanguinis FW213, version 2.01: 14 reactions and 18 genes.

reaction | equation | compartment | EC | gene rule | PMID
NAD Kinase | ATP + NAD+ → ADP + H+ + NADP+ | cytosol | 2.7.1.23 | SPAF_RS05090 | -
NAD kinase (dTTP) | dTTP + NAD+ → dTDP + H+ + NADP+ | cytosol | 2.7.1.23 | SPAF_RS05090 | -
nicotinamide-nucleotide adenylyltransferase | ATP + H+ + NMN → NAD+ + Diphosphate | cytosol | 2.7.7.1, 2.7.7.18 | SPAF_RS09710 or SPAF_RS02975 | -
NMN phosphatase | ADP + H+ + NMN → ATP + N-Ribosylnicotinamide | cytosol | 3.1.3.2 | SPAF_RS09710 or SPAF_RS04145 | -
Purine-Nucleoside Phosphorylase | phosphate + N-Ribosylnicotinamide ⇌ H+ + Nicotinamide + alpha-D-Ribose 1-phosphate | cytosol | 2.4.2.-, 2.4.2.1 | (SPAF_RS04865 or SPAF_RS04850) or SPAF_RS04850 or (WP_013903492.1 or WP_014713240.1) | -
nicotinamidase | H2O + Nicotinamide → Nicotinate + Ammonium | cytosol | 3.5.1.19 | SPAF_RS08255 | -
NAPRTase | H+ + Nicotinate + 5-Phospho-alpha-D-ribose 1-diphosphate → Nicotinate D-ribonucleotide + Diphosphate | cytosol | 2.4.2.11 | SPAF_RS01150 or WP_041826189.1 | -
Nicotinate-Nucleotide Adenylyltransferase | ATP + H+ + Nicotinate D-ribonucleotide → Deamino-NAD+ + Diphosphate | cytosol | 2.7.7.1, 2.7.7.18 | 1114965.3.532_4.peg | -
NAD synthase (nh3) | ATP + Deamino-NAD+ + Ammonium → AMP + H+ + NAD+ + Diphosphate | cytosol | 6.3.1.5, 6.3.5.1 | 1114965.3.204.peg | -
NAD Synthase (Glutamine-Hydrolysing) | ATP + Deamino-NAD+ + L-glutamine + H2O → AMP + L-glutamate + H+ + NAD+ + Diphosphate | cytosol | 6.3.5.1 | WP_041826158.1 | -
Nicotinate-nucleotide dimethylbenzimidazole phosphoribosyltransferase | 5,6-Dimethylbenzimidazole + Nicotinate D-ribonucleotide → N1-(5-Phospho-alpha-D-ribosyl)-5,6-dimethylbenzimidazole + H+ + Nicotinate | cytosol | 2.4.2.21 | - | -
nucleotide phosphatase | H+ + Nicotinate + alpha-D-Ribose 1-phosphate ⇌ Nicotinate D-ribonucleoside + phosphate | cytosol | 2.4.2.1 | (SPAF_RS04850 or SPAF_RS04865) or (WP_014713240.1 or WP_013903492.1) | -
Nicotinate D-Ribonucleotide Phosphohydrolase | H2O + Nicotinate D-ribonucleotide → Nicotinate D-ribonucleoside + phosphate | cytosol | 3.1.3.-, 3.1.3.5 | WP_041826509.1 or SPAF_RS08475 or WP_041826438.1 | -
NADH peroxidase | Hydrogen peroxide + H+ + NADH → 2 H2O + NAD+ | cytosol | - | SPAF_RS05195 or SPAF_RS05195 | -

Subsystem: NAD metabolism